One subsystem of Path2Models BMID000000140359, a genome-scale metabolic model of Clostridium botulinum (strain Hall / ATCC 3502 / NCTC 13319 / Type A): 13 reactions and 16 genes.
The model assigns no subsystems; reactions are grouped by the KEGG pathway of their KEGG reaction, so a group may be only a fragment of its pathway. Arrows are two-way because the pipeline did not curate directions.

- alpha-D-glucose 6-phosphate(2-) <-> alpha-D-glucose 1-phosphate(2-) in the intracellular. alpha-D-Glucose 1-phosphate 1,6-phosphomutase (EC 5.4.2.10, 5.4.2.2, 5.4.2.5, 5.4.2.6, 5.4.2.8), encoded by CLC_3018 or MetaCyc_GIWX_2981_MONOMER or MetaCyc_GIWX_3540_MONOMER.
- H(+) + diphosphate(3-) + UDP-D-glucose(2-) <-> H(+) + UTP (3-) + alpha-D-glucose 1-phosphate(2-) in the intracellular. UTP:alpha-D-glucose-1-phosphate uridylyltransferase (EC 2.7.7.9), encoded by CLC_3016 or MetaCyc_GIWX_2979_MONOMER.
- 2 H(+) + D-tagatose 1,6-bisphosphate + UDP <-> UTP (3-) + D-tagatofuranose 6-phosphate(2-) in the intracellular. UTP:D-Tagatose 6-phosphate 1-phosphotransferase (EC 2.7.1.11), encoded by CLC_1938 or CLC_3316.
- H(+) + D-tagatose 1,6-bisphosphate + ADP <-> ATP + D-tagatofuranose 6-phosphate(2-) in the intracellular. ATP:D-tagatose-6-phosphate 1-phosphotransferase (EC 2.7.1.11, 2.7.1.144, 2.7.1.145, 2.7.1.56), encoded by CLC_1938 or CLC_3316.
- 2 H(+) + D-tagatose 1,6-bisphosphate + CDP <-> CTP(3-) + D-tagatofuranose 6-phosphate(2-) in the intracellular. CTP:D-Tagatose 6-phosphate 1-phosphotransferase (EC 2.7.1.11), encoded by CLC_1938 or CLC_3316.
- 2 H(+) + D-tagatose 1,6-bisphosphate + IDP <-> ITP(3-) + D-tagatofuranose 6-phosphate(2-) in the intracellular. ITP:D-Tagatose 6-phosphate 1-phosphotransferase (EC 2.7.1.11), encoded by CLC_1938 or CLC_3316.
- H(+) + alpha-D-glucose 6-phosphate(2-) + ADP <-> ATP + alpha-D-glucose in the intracellular. ATP:alpha-D-glucose 6-phosphotransferase (EC 2.7.1.1, 2.7.1.2), encoded by CLC_1631.
- H2O + alpha-D-glucose 6-phosphate(2-) <-> phosphate + alpha-D-glucose in the intracellular. alpha-D-Glucose 6-phosphate phosphohydrolase (EC 3.1.3.9), encoded by CLC_1631.
- D-tagatose 1,6-bisphosphate <-> D-glyceraldehyde 3-phosphate + glycerone phosphate in the intracellular. D-tagatose 1,6-bisphosphate D-glyceraldehyde-3-phosphate-lyase (glycerone-phosphate-forming) (EC 4.1.2.40), encoded by CLC_1939 or MetaCyc_GIWX_1907_MONOMER.
- sucrose + H2O <-> beta-D-fructofuranose + D-glucopyranose in the intracellular. sucrose glucohydrolase (EC 3.2.1.10, 3.2.1.20, 3.2.1.26, 3.2.1.48), encoded by CLC_1632.
- UDP-D-glucose(2-) <-> UDP-alpha-D-galactose in the intracellular. UDP-glucose 4-epimerase (EC 5.1.3.2), encoded by CLC_2552 or CLC_2653 or MetaCyc_GIWX_2617_MONOMER.
- UDP-alpha-D-galactose <-> UDP-alpha-D-galactofuranose in the intracellular. UDP-D-galactopyranose furanomutase (EC 5.4.99.9), encoded by MetaCyc_GIWX_2522_MONOMER.
- H2O + N-acetyl-D-galactosamine 6-phosphate <-> acetate + D-galactosamine 6-phosphate in the intracellular. N-acetyl-D-galactosamine 6-phosphate amidohydrolase (EC 3.5.1.25), encoded by MetaCyc_GIWX_2675_MONOMER.

Genes: CLC_3018, MetaCyc_GIWX_2981_MONOMER, MetaCyc_GIWX_3540_MONOMER, CLC_1631, CLC_3016, MetaCyc_GIWX_2979_MONOMER, CLC_1938, CLC_3316, CLC_1939, MetaCyc_GIWX_1907_MONOMER, CLC_1632, CLC_2552, CLC_2653, MetaCyc_GIWX_2617_MONOMER, MetaCyc_GIWX_2675_MONOMER, MetaCyc_GIWX_2522_MONOMER

Subsystem: Galactose metabolism